A KEGG organism pathway
Organism: Blautia producta (Prokaryotes > Bacteria > Clostridia > Blautia)
Genes are placed on KEGG's reference pathway by orthology. The organism may not use every step.

Genes
  uidA_1 (PMF13cell1_01417): beta-glucuronidase [K01195; EC 3.2.1.31]
  uidA_3 (PMF13cell1_03299): beta-glucuronidase [K01195; EC 3.2.1.31]
  PMF13cell1_01695: hypothetical protein [K01206; EC 3.2.1.51]
  PMF13cell1_02463: hypothetical protein [K01206; EC 3.2.1.51]

The pathway described above: Lysosome - Blautia producta
KEGG pathway bpro04142
Class: Cellular Processes > Transport and catabolism
